Taurine and hypotaurine metabolism in Escherichia coli DEC2E
Subsystem of AGORA2 Escherichia coli DEC2E, a genome-scale metabolic model of Escherichia coli DEC2E, version 2.01. It holds 3 reactions and 9 genes.

1. 3-Sulfoalanine Carboxy-Lyase, EC 4.1.1.15, 4.1.1.29
   L-cysteate(1-) + H+ => CO2 + Taurine  (cytosol)
   Genes: WP_001295380.1 or WP_000671170.1 or BD19_RS13765 or WP_000978629.1
   Rhea 25224; KEGG R01682; MetaNetX MNXR101032

2. L-arginine:taurine amidinotransferase
   L-arginine + Taurine <=> Ornithine + Taurocyamine  (cytosol)
   Genes: BD19_RS23525 or BD19_RS19500 or BD19_RS10940 or BD19_RS02795

3. Hypotaurine:NAD+ Oxidoreductase
   H2O + Hypotaurine + NAD+ <=> H+ + NADH + Taurine  (cytosol)
   Genes: WP_000160793.1
   MetaNetX MNXR105333